Anaeromyxobacter_dehalogenans_2CP-C_SEED_model (yw595/SEED): dTDP-rhamnose synthesis
Organism: Anaeromyxobacter dehalogenans
4 reactions and 6 genes.

- Glucose-1-phosphate + TTP <-> PPi + dTDPglucose in the cytosol. dTTP:alpha-D-glucose-1-phosphate thymidylyltransferase (EC 2.7.7.33), encoded by (peg.4276) or (peg.872).
- dTDPglucose -> H2O + dTDP-4-oxo-6-deoxy-D-glucose in the cytosol. dTDPglucose 4,6-hydro-lyase (EC 4.2.1.46), encoded by (peg.1948) or (peg.4274).
- dTDP-4-oxo-6-deoxy-D-glucose <-> dTDP-4-oxo-L-rhamnose in the cytosol. dTDP-4-dehydro-6-deoxy-D-glucose 3,5-epimerase (EC 5.1.3.13), encoded by peg.4275.
- NADP + dTDP-rhamnose <-> NADPH + H+ + dTDP-4-oxo-L-rhamnose in the cytosol. dTDP-6-deoxy-L-mannose:NADP+ 4-oxidoreductase (EC 1.1.1.133), encoded by peg.4277.